Organism: Mus musculus
Category: Metabolic

Steps:
1. NADH + Dihydroxyacetone phosphate + Hydrogen Ion => NAD + Glycerol 3-phosphate; enzyme: Glycerol-3-phosphate dehydrogenase [NAD(+)], cytoplasmic (Gpd1)
2. Octanoyl-CoA + Glycerol 3-phosphate => Coenzyme A + LPA(8:0/0:0); enzyme: Glycerol-3-phosphate acyltransferase 1, mitochondrial (Gpam)
3. Transport: LPA(8:0/0:0) [Mitochondrial Outer Membrane] => LPA(8:0/0:0) [Endoplasmic Reticulum Membrane]
4. LPA(8:0/0:0) + Anteisotridecanoyl-CoA => Coenzyme A + PA(8:0/a-13:0); enzyme: 1-acyl-sn-glycerol-3-phosphate acyltransferase beta (Agpat2)
5. Water + PA(8:0/a-13:0) => DG(8:0/a-13:0/0:0) + Phosphate; enzyme: Phosphatidate phosphatase LPIN1 (Lpin1)
6. Isopentadecanoyl-CoA + DG(8:0/a-13:0/0:0) => Coenzyme A + TG(8:0/a-13:0/i-15:0); enzyme: Diacylglycerol O-acyltransferase 1 (Dgat1)

Linked pathways:
Glycolysis via Dihydroxyacetone phosphate

Proteins:
Diacylglycerol O-acyltransferase 1 (Dgat1, Q9Z2A7); Glycerol-3-phosphate acyltransferase 1, mitochondrial (Gpam, Q61586); Phosphatidate phosphatase LPIN1 (Lpin1, Q91ZP3); 1-acyl-sn-glycerol-3-phosphate acyltransferase beta (Agpat2, Q8K3K7); Glycerol-3-phosphate dehydrogenase [NAD(+)], cytoplasmic (Gpd1, P13707)

Metabolites:
Anteisotridecanoyl-CoA; Coenzyme A; DG(8:0/a-13:0/0:0); Dihydroxyacetone phosphate; Glycerol 3-phosphate; Hydrogen Ion; Isopentadecanoyl-CoA; LPA(8:0/0:0); NAD; NADH; Octanoyl-CoA; PA(8:0/a-13:0); Phosphate; TG(8:0/a-13:0/i-15:0); Water

Summary:
A triglyceride (TG, triacylglycerol, TAG, or triacylglyceride) is an ester derived from glycerol and three fatty acids. Triglycerides are the main constituents of body fat in humans and other animals, as well as vegetable fat. They are also present in the blood to enable the bidirectional transference of adipose fat and blood glucose from the liver, and are a major component of human skin oils (Wikipedia). De novo biosynthesis of triglycerides is also known as the phosphatidic acid pathway, and it is mainly associated with the liver and adipose tissue. All membrane-localized enzymes are coloured dark green in the image. First, dihydroxyacetone phosphate (or glycerone phosphate) from glycolysis is used by the cytosolic enzyme glycerol-3-phosphate dehydrogenase [NAD(+)] to synthesize sn-glycerol 3-phosphate. Second, the mitochondrial outer membrane enzyme glycerol-3-phosphate acyltransferase esterifies an acyl-group to the sn-1 position of sn-glycerol 3-phosphate to form 1-acyl-sn-glycerol 3-phosphate (lysophosphatidic acid or LPA). The next three steps are localized to the endoplasmic reticulum membrane. The enzyme 1-acyl-sn-glycerol-3-phosphate acyltransferase converts LPA into phosphatidic acid (1,2-diacyl-sn-glycerol 3-phosphate) by esterifying an acyl-group to the sn-2 position of the glycerol backbone. Next, magnesium-dependent phosphatidate phosphatase catalyzes the conversion of phosphatidic acid into diacylglycerol. Last, the enzyme diacylglycerol O-acyltransferase synthesizes triacylglycerol from diacylglycerol and a fatty acyl-CoA.

Pathway: De Novo Triacylglycerol Biosynthesis TG(8:0/a-13:0/i-15:0) (SMP0102910, PW103950)